Transport, extracellular in Streptococcus pneumoniae GA41538
Subsystem of AGORA2 Streptococcus pneumoniae GA41538, a genome-scale metabolic model of Streptococcus pneumoniae GA41538, version 2.01. It holds 148 reactions and 111 genes.

1. 1,2 diacylglycerol transport (extracellular to cytoplasm, n-C18:0)
   1,2-Diacyl-sn-glycerol (dioctadecanoyl, n-C18:0) [extracellular space] -> 1,2-Diacyl-sn-glycerol (dioctadecanoyl, n-C18:0) [cytosol]

2. 4-aminobenzoic acid transport via proton symport
   4-Aminobenzoate [extracellular space] + H+ [extracellular space] -> 4-Aminobenzoate [cytosol] + H+ [cytosol]

3. Acetaldehyde Reversible Transport
   Acetaldehyde [extracellular space] <-> Acetaldehyde [cytosol]

4. N-acetylglucosamine transport via proton symport irreversible
   N-acetyl-D-glucosamine [extracellular space] + H+ [extracellular space] -> N-acetyl-D-glucosamine [cytosol] + H+ [cytosol]

5. N-Acetyl-D-glucosamine transport via PEP:Pyr PTS, EC 2.7.1.69
   N-acetyl-D-glucosamine [extracellular space] + Phosphoenolpyruvate [cytosol] -> N-acetyl-D-glucosamine 6-phosphate(2-) [cytosol] + Pyruvate [cytosol]
   Genes: SPAR72_RS11975 and SPAR72_RS11975 and unknown gene and SPAR72_RS09675

6. N-acetylneuraminic acid uptake via ABC transporter
   N-acetylneuraminate [extracellular space] + ATP [cytosol] + H2O [cytosol] -> N-acetylneuraminate [cytosol] + ADP [cytosol] + H+ [cytosol] + phosphate [cytosol]

7. acetate transporter
   Acetate [extracellular space] <-> Acetate [cytosol]

8. adenine transport in via proton symport
   Adenine [extracellular space] + H+ [extracellular space] -> Adenine [cytosol] + H+ [cytosol]

9. L-alanyl-L-aspartate transport via ABC system
   L-alanyl-L-aspartate [extracellular space] + ATP [cytosol] + H2O [cytosol] -> ADP [cytosol] + L-alanyl-L-aspartate [cytosol] + H+ [cytosol] + phosphate [cytosol]
   Genes: SPAR72_RS12885 or SPAR72_RS12895 or SPAR72_RS12890 or (SPAR72_RS12905 or SPAR72_RS08255 or SPAR72_RS06025 or SPAR72_RS11215)

10. L-alanyl-L-glutamine transport via ABC system
   L-alanyl-L-glutamine [extracellular space] + ATP [cytosol] + H2O [cytosol] -> ADP [cytosol] + L-alanyl-L-glutamine [cytosol] + H+ [cytosol] + phosphate [cytosol]
   Genes: SPAR72_RS12885 or SPAR72_RS12895 or SPAR72_RS12890 or (SPAR72_RS11215 or SPAR72_RS06025 or SPAR72_RS08255 or SPAR72_RS12905)

11. L-alanyl-L-glutamate transport via ABC system
   L-alanyl-L-glutamate [extracellular space] + ATP [cytosol] + H2O [cytosol] -> ADP [cytosol] + L-alanyl-L-glutamate [cytosol] + H+ [cytosol] + phosphate [cytosol]
   Genes: SPAR72_RS12885 or SPAR72_RS12895 or SPAR72_RS12890 or (SPAR72_RS12905 or SPAR72_RS06025 or SPAR72_RS08255 or SPAR72_RS11215)

12. L-alanylglycine transport via ABC system
   L-alanylglycine [extracellular space] + ATP [cytosol] + H2O [cytosol] -> ADP [cytosol] + L-alanylglycine [cytosol] + H+ [cytosol] + phosphate [cytosol]
   Genes: SPAR72_RS12885 or SPAR72_RS12895 or SPAR72_RS12890 or (SPAR72_RS11215 or SPAR72_RS08255 or SPAR72_RS06025 or SPAR72_RS12905)

13. L-alanyl-L-histidine transport via ABC system
   L-alanyl-L-histidine [extracellular space] + ATP [cytosol] + H2O [cytosol] -> ADP [cytosol] + L-alanyl-L-histidine [cytosol] + H+ [cytosol] + phosphate [cytosol]
   Genes: SPAR72_RS12885 or SPAR72_RS12895 or SPAR72_RS12890 or (SPAR72_RS11215 or SPAR72_RS08255 or SPAR72_RS06025 or SPAR72_RS12905)

14. L-alanyl-L-leucine transport via ABC system
   L-alanyl-L-leucine [extracellular space] + ATP [cytosol] + H2O [cytosol] -> ADP [cytosol] + L-alanyl-L-leucine [cytosol] + H+ [cytosol] + phosphate [cytosol]
   Genes: SPAR72_RS12885 or SPAR72_RS12895 or SPAR72_RS12890 or (SPAR72_RS08255 or SPAR72_RS06025 or SPAR72_RS12905 or SPAR72_RS11215)

15. L-alanyl-L-threonine transport via ABC system
   L-alanyl-L-threonine [extracellular space] + ATP [cytosol] + H2O [cytosol] -> ADP [cytosol] + L-alanyl-L-threonine [cytosol] + H+ [cytosol] + phosphate [cytosol]
   Genes: SPAR72_RS12885 or SPAR72_RS12895 or SPAR72_RS12890 or (SPAR72_RS06025 or SPAR72_RS08255 or SPAR72_RS12905 or SPAR72_RS11215)

16. L-Alanine Reversible Transport via Proton Symport
   L-alanine [extracellular space] + H+ [extracellular space] <-> L-alanine [cytosol] + H+ [cytosol]

17. arbutin transport via PEP:Pyr PTS
   Arbutin [extracellular space] + Phosphoenolpyruvate [cytosol] -> Arbutin 6-phosphate [cytosol] + Pyruvate [cytosol]
   Genes: unknown genes and SPAR72_RS09675

18. L-arabinose transport via ABC system, EC 3.6.3.17
   L-arabinose [extracellular space] + ATP [cytosol] + H2O [cytosol] -> ADP [cytosol] + L-arabinose [cytosol] + H+ [cytosol] + phosphate [cytosol]
   Genes: ((SPAR72_RS12930 or SPAR72_RS04790) and (SPAR72_RS12485 or SPAR72_RS12925) and (SPAR72_RS12935 or SPAR72_RS12940)) or SPAR72_RS11480

19. L-arginine transport via ABC system, EC 3.6.3.21
   L-arginine [extracellular space] + ATP [cytosol] + H2O [cytosol] -> ADP [cytosol] + L-arginine [cytosol] + H+ [cytosol] + phosphate [cytosol]
   Genes: 760813.3.526_30.peg

20. Y+Lat2 Utilized Transport
   L-arginine [extracellular space] + Ornithine [cytosol] <-> L-arginine [cytosol] + Ornithine [extracellular space]
   Genes: 760813.3.2214.peg

21. L arginine transport in via proton symport
   L-arginine [extracellular space] + H+ [extracellular space] -> L-arginine [cytosol] + H+ [cytosol]

22. L-asparagine reversible transport via proton symport
   L-asparagine [extracellular space] + H+ [extracellular space] <-> L-asparagine [cytosol] + H+ [cytosol]

23. L-aspartate reversible transport via proton symport
   L-aspartate [extracellular space] + H+ [extracellular space] <-> L-aspartate [cytosol] + H+ [cytosol]

24. Biotin transport via ABC system
   ATP [cytosol] + Biotin [extracellular space] + H2O [cytosol] -> ADP [cytosol] + Biotin [cytosol] + H+ [cytosol] + phosphate [cytosol]
   Genes: 760813.3.858_16.peg

25. Calcium transport via proton antiport, irreversible
   calcium(2+) [extracellular space] + H+ [cytosol] -> calcium(2+) [cytosol] + H+ [extracellular space]

26. cadmium transport out via ABC system, EC 3.6.3.3, 3.6.3.46
   ATP [cytosol] + Cadmium [cytosol] + H2O [cytosol] -> ADP [cytosol] + Cadmium [extracellular space] + H+ [cytosol] + phosphate [cytosol]
   Genes: SPAR72_RS07660 or SPAR72_RS14030

27. cadmium transport out via antiport, reversible
   Cadmium [cytosol] + H+ [extracellular space] + potassium [extracellular space] <-> Cadmium [extracellular space] + H+ [cytosol] + potassium [cytosol]
   Genes: SPAR72_RS12740

28. potassium transport via uniport reversible (facilitated diffusion)
   potassium [extracellular space] <-> potassium [cytosol]

29. potassium proton antiporter irreversible
   H+ [extracellular space] + potassium [cytosol] -> H+ [cytosol] + potassium [extracellular space]
   Genes: (SPAR72_RS04735 or SPAR72_RS06605) or (SPAR72_RS04740 or SPAR72_RS06610)

30. Zinc transport out via antiport
   H+ [extracellular space] + potassium [extracellular space] + Zinc [cytosol] <-> H+ [cytosol] + potassium [cytosol] + Zinc [extracellular space]
   Genes: SPAR72_RS12740

31. zinc transport via ABC system, EC 3.6.3.5
   ATP [cytosol] + H2O [cytosol] + Zinc [extracellular space] -> ADP [cytosol] + H+ [cytosol] + phosphate [cytosol] + Zinc [cytosol]
   Genes: SPAR72_RS14380 and SPAR72_RS14375 and unknown gene

32. cellobiose transport via PEPPyr PTS
   cellobiose [extracellular space] + Phosphoenolpyruvate [cytosol] -> 6-Phospho-beta-D-glucosyl-(1,4)-D-glucose [cytosol] + Pyruvate [cytosol]
   Genes: ((SPAR72_RS05565 or SPAR72_RS13715) and (SPAR72_RS05575 or SPAR72_RS13705 or SPAR72_RS06575)) or (SPAR72_RS05570 or SPAR72_RS13710)

33. L-cysteinylglycine transport via ABC system
   ATP [cytosol] + L-cysteinylglycine [extracellular space] + H2O [cytosol] -> ADP [cytosol] + L-cysteinylglycine [cytosol] + H+ [cytosol] + phosphate [cytosol]
   Genes: SPAR72_RS12885 or SPAR72_RS12895 or SPAR72_RS12890 or (SPAR72_RS11215 or SPAR72_RS12905 or SPAR72_RS08255 or SPAR72_RS06025)

34. CO2 Transporter via Diffusion
   CO2 [extracellular space] <-> CO2 [cytosol]

35. cobalt transport in/out via permease (no H+)
   Co2+ [cytosol] <-> Co2+ [extracellular space]
   Genes: SPAR72_RS05260 or SPAR72_RS12330

36. L-cysteine transport via ABC system, EC 3.6.3.21
   ATP [cytosol] + L-cysteine [extracellular space] + H2O [cytosol] -> ADP [cytosol] + L-cysteine [cytosol] + H+ [cytosol] + phosphate [cytosol]
   Genes: 760813.3.218_19.peg or 760813.3.699_19.peg

37. M-diaminopimelic acid ABC transport
   meso-2,6-Diaminoheptanedioate [extracellular space] + ATP [cytosol] + H2O [cytosol] -> meso-2,6-Diaminoheptanedioate [cytosol] + ADP [cytosol] + H+ [cytosol] + phosphate [cytosol]

38. Gemcitabine (2,2-difluorodeoxycytidine) Purine nucleoside ABC transporter
   ATP [cytosol] + Gemcitabine [extracellular space] + H2O [cytosol] -> ADP [cytosol] + Gemcitabine [cytosol] + H+ [cytosol] + phosphate [cytosol]
   Genes: 760813.3.919_22.peg

39. 2,2-Difluorodeoxyuridine export
   2,2-Difluorodeoxyuridine [cytosol] -> 2,2-Difluorodeoxyuridine [extracellular space]
   Genes: 760813.3.919_22.peg

40. ethanol reversible transport via proton symport
   Ethanol [extracellular space] + H+ [extracellular space] <-> Ethanol [cytosol] + H+ [cytosol]

41. iron (II) transport via ABC system
   ATP [cytosol] + Fe2+ [extracellular space] + H2O [cytosol] -> ADP [cytosol] + Fe2+ [cytosol] + H+ [cytosol] + phosphate [cytosol]

42. iron (III) transport via ABC system, EC 3.6.3.30
   ATP [cytosol] + Fe3+ [extracellular space] + H2O [cytosol] -> ADP [cytosol] + Fe3+ [cytosol] + H+ [cytosol] + phosphate [cytosol]

43. Folate Transport by ABCa11
   ATP [cytosol] + Folate [cytosol] + H2O [cytosol] -> ADP [cytosol] + Folate [extracellular space] + H+ [cytosol] + phosphate [cytosol]
   Genes: 760813.3.2289_27.peg

44. formate transport via diffusion
   Formate [extracellular space] <-> Formate [cytosol]

45. D-fructose transport via PEP:Pyr PTS
   D-Fructose [extracellular space] + Phosphoenolpyruvate [cytosol] -> D-Fructose 1-phosphate [cytosol] + Pyruvate [cytosol]
   Genes: (SPAR72_RS08370 or SPAR72_RS11660) and (SPAR72_RS11660 or SPAR72_RS08370) and (SPAR72_RS11660 or SPAR72_RS08370) and SPAR72_RS09675 and unknown gene

46. Transport of D-Fructose via Uniport
   D-Fructose [extracellular space] <-> D-Fructose [cytosol]

47. Galactitol transport via PEP:Pyr PTS
   galactitol [extracellular space] + Phosphoenolpyruvate [cytosol] -> Galactitol 1-phosphate [cytosol] + Pyruvate [cytosol]
   Genes: unknown genes and SPAR72_RS09675

48. D-galactose transport via ABC system, EC 3.6.3.17
   ATP [cytosol] + D-Galactose [extracellular space] + H2O [cytosol] -> ADP [cytosol] + D-Galactose [cytosol] + H+ [cytosol] + phosphate [cytosol]

49. D-glucosamine transport via PEP:Pyr PTS
   D-Glucosamine [extracellular space] + Phosphoenolpyruvate [cytosol] -> D-Glucosamine 6-phosphate [cytosol] + Pyruvate [cytosol]
   Genes: SPAR72_RS09675 and unknown gene

50. Glycoaldehydye reversible transport
   glycolaldehyde [extracellular space] <-> glycolaldehyde [cytosol]

51. glucuronate transport in via proton symport
   D-glucuronate [extracellular space] + H+ [extracellular space] <-> D-glucuronate [cytosol] + H+ [cytosol]

52. D-glucose transport via ABC system, EC 3.6.3.17
   ATP [cytosol] + D-glucose [extracellular space] + H2O [cytosol] -> ADP [cytosol] + D-glucose [cytosol] + H+ [cytosol] + phosphate [cytosol]
   Genes: ((SPAR72_RS12935 or SPAR72_RS12940) and (SPAR72_RS12925 or SPAR72_RS12485) and (SPAR72_RS12930 or SPAR72_RS04790)) or SPAR72_RS11480

53. D-glucose transport via PEP:Pyr PTS
   D-glucose [extracellular space] + Phosphoenolpyruvate [cytosol] -> D-Glucose 6-phosphate [cytosol] + Pyruvate [cytosol]
   Genes: (unknown gene and SPAR72_RS09675 and unknown genes or (SPAR72_RS07800 and SPAR72_RS07800)

54. L-glutamine transport via ABC system, EC 3.6.3.21
   ATP [cytosol] + L-glutamine [extracellular space] + H2O [cytosol] -> ADP [cytosol] + L-glutamine [cytosol] + H+ [cytosol] + phosphate [cytosol]
   Genes: 760813.3.1307_24.peg

55. L-glutamate transport via proton symport, reversible
   L-glutamate [extracellular space] + H+ [extracellular space] <-> L-glutamate [cytosol] + H+ [cytosol]

56. Glycyl-L-asparagine transport via ABC system
   ATP [cytosol] + Glycyl-L-asparagine [extracellular space] + H2O [cytosol] -> ADP [cytosol] + Glycyl-L-asparagine [cytosol] + H+ [cytosol] + phosphate [cytosol]
   Genes: SPAR72_RS12885 or SPAR72_RS12895 or SPAR72_RS12890 or (SPAR72_RS11215 or SPAR72_RS12905 or SPAR72_RS06025 or SPAR72_RS08255)

57. Glycyl-L-aspartate transport via ABC system
   ATP [cytosol] + Glycyl-L-aspartate [extracellular space] + H2O [cytosol] -> ADP [cytosol] + Glycyl-L-aspartate [cytosol] + H+ [cytosol] + phosphate [cytosol]
   Genes: SPAR72_RS12885 or SPAR72_RS12895 or SPAR72_RS12890 or (SPAR72_RS11215 or SPAR72_RS12905 or SPAR72_RS08255 or SPAR72_RS06025)

58. Glycine betaine transport via ABC system
   ATP [cytosol] + glycine betaine [extracellular space] + H2O [cytosol] -> ADP [cytosol] + glycine betaine [cytosol] + H+ [cytosol] + phosphate [cytosol]
   Genes: SPAR72_RS12760 or SPAR72_RS12755

59. Gly-Cys ABC transporter
   ATP [cytosol] + Gly-Cys [extracellular space] + H2O [cytosol] -> ADP [cytosol] + Gly-Cys [cytosol] + H+ [cytosol] + phosphate [cytosol]
   Genes: SPAR72_RS12885 or SPAR72_RS12895 or SPAR72_RS12890 or (SPAR72_RS12905 or SPAR72_RS06025 or SPAR72_RS08255 or SPAR72_RS11215)

60. Glycerol Transport via Channel
   Glycerol [cytosol] <-> Glycerol [extracellular space]
   Genes: SPAR72_RS14440

61. Glycyl-L-glutamine transport via ABC system
   ATP [cytosol] + Glycyl-L-glutamine [extracellular space] + H2O [cytosol] -> ADP [cytosol] + Glycyl-L-glutamine [cytosol] + H+ [cytosol] + phosphate [cytosol]
   Genes: SPAR72_RS12885 or SPAR72_RS12895 or SPAR72_RS12890 or (SPAR72_RS11215 or SPAR72_RS12905 or SPAR72_RS06025 or SPAR72_RS08255)

62. Glycyl-L-glutamate transport via ABC system
   ATP [cytosol] + Glycyl-L-glutamate [extracellular space] + H2O [cytosol] -> ADP [cytosol] + Glycyl-L-glutamate [cytosol] + H+ [cytosol] + phosphate [cytosol]
   Genes: SPAR72_RS12885 or SPAR72_RS12895 or SPAR72_RS12890 or (SPAR72_RS08255 or SPAR72_RS06025 or SPAR72_RS12905 or SPAR72_RS11215)

63. Transport of Glycylleucine by the Apical Pept1 Amino Acid Transporters
   Glycylleucine [extracellular space] + H+ [extracellular space] -> Glycylleucine [cytosol] + H+ [cytosol]
   Genes: SPAR72_RS12885 or SPAR72_RS12895 or SPAR72_RS12890 or (SPAR72_RS11215 or SPAR72_RS12905 or SPAR72_RS08255 or SPAR72_RS06025)

64. Glycyl-L-methionine transport via ABC system
   ATP [cytosol] + Glycyl-L-methionine [extracellular space] + H2O [cytosol] -> ADP [cytosol] + Glycyl-L-methionine [cytosol] + H+ [cytosol] + phosphate [cytosol]
   Genes: SPAR72_RS12885 or SPAR72_RS12895 or SPAR72_RS12890 or (SPAR72_RS11215 or SPAR72_RS12905 or SPAR72_RS06025 or SPAR72_RS08255)

65. Glycyl-L-phenylalanine transport via ABC system
   ATP [cytosol] + Glycylphenylalanine [extracellular space] + H2O [cytosol] -> ADP [cytosol] + Glycylphenylalanine [cytosol] + H+ [cytosol] + phosphate [cytosol]
   Genes: SPAR72_RS12885 or SPAR72_RS12895 or SPAR72_RS12890 or (SPAR72_RS11215 or SPAR72_RS08255 or SPAR72_RS06025 or SPAR72_RS12905)

66. Glycyl-L-proline transport via ABC system
   ATP [cytosol] + Glycylproline [extracellular space] + H2O [cytosol] -> ADP [cytosol] + Glycylproline [cytosol] + H+ [cytosol] + phosphate [cytosol]
   Genes: SPAR72_RS12885 or SPAR72_RS12895 or SPAR72_RS12890 or (SPAR72_RS06025 or SPAR72_RS08255 or SPAR72_RS12905 or SPAR72_RS11215)

67. Glycyl-L-tyrosine transport via ABC system
   ATP [cytosol] + Glycyl-L-tyrosine [extracellular space] + H2O [cytosol] -> ADP [cytosol] + Glycyl-L-tyrosine [cytosol] + H+ [cytosol] + phosphate [cytosol]
   Genes: SPAR72_RS12885 or SPAR72_RS12895 or SPAR72_RS12890 or (SPAR72_RS11215 or SPAR72_RS12905 or SPAR72_RS08255 or SPAR72_RS06025)

68. Glycine Reversible Transport via Proton Symport
   Glycine [extracellular space] + H+ [extracellular space] <-> Glycine [cytosol] + H+ [cytosol]

69. H2O Transport via Diffusion
   H2O [extracellular space] <-> H2O [cytosol]

70. Heme transport via ABC system, EC 3.6.3.41
   ATP [cytosol] + H2O [cytosol] + Protoheme [extracellular space] -> ADP [cytosol] + H+ [cytosol] + Protoheme [cytosol] + phosphate [cytosol]

71. Mercury (Hg+2) ABC transporter
   ATP [cytosol] + H2O [cytosol] + Hg2+ [cytosol] -> ADP [cytosol] + H+ [cytosol] + Hg2+ [extracellular space] + phosphate [cytosol]
   Genes: SPAR72_RS14030 or SPAR72_RS07660

72. L-histidine reversible transport via proton symport
   H+ [extracellular space] + L-histidine [extracellular space] <-> H+ [cytosol] + L-histidine [cytosol]

73. Hydroxymethylpyrimidine transport via ABC
   4-Amino-5-hydroxymethyl-2-methylpyrimidine [extracellular space] + ATP [cytosol] + H2O [cytosol] -> 4-Amino-5-hydroxymethyl-2-methylpyrimidine [cytosol] + ADP [cytosol] + H+ [cytosol] + phosphate [cytosol]
   Genes: 760813.3.793_26.peg or 760813.3.794_29.peg or 760813.3.795_28.peg

74. L-isoleucine transport via ABC system
   ATP [cytosol] + H2O [cytosol] + L-isoleucine [extracellular space] -> ADP [cytosol] + H+ [cytosol] + L-isoleucine [cytosol] + phosphate [cytosol]
   Genes: 760813.3.823_22.peg or 760813.3.825_23.peg or 760813.3.826_26.peg or 760813.3.827_25.peg or 760813.3.828_24.peg

75. Transport of L-Isoleucine  via Diffusion
   L-isoleucine [extracellular space] <-> L-isoleucine [cytosol]
   Genes: 760813.3.216_29.peg

76. L isoleucine transport in via proton symport
   H+ [extracellular space] + L-isoleucine [extracellular space] -> H+ [cytosol] + L-isoleucine [cytosol]
   Genes: SPAR72_RS07225

77. Transport of L-Isoleucine  via Sodium Symport
   L-isoleucine [extracellular space] + Sodium [extracellular space] -> L-isoleucine [cytosol] + Sodium [cytosol]
   Genes: 760813.3.705_27.peg

78. Inulin import through ABC transport system
   ATP [cytosol] + H2O [cytosol] + Chicory inulin [extracellular space] -> ADP [cytosol] + H+ [cytosol] + Chicory inulin [cytosol] + phosphate [cytosol]

79. Lactose transport via PEP:Pyr PTS, EC 2.8.3.1
   Lactose [extracellular space] + Phosphoenolpyruvate [cytosol] -> Lactose 6-phosphate [cytosol] + Pyruvate [cytosol]
   Genes: (SPAR72_RS09715 or SPAR72_RS06600) or (SPAR72_RS09720 or SPAR72_RS06585) or (SPAR72_RS09715 or SPAR72_RS06600)

80. L-leucine transport via ABC system
   ATP [cytosol] + H2O [cytosol] + L-leucine [extracellular space] -> ADP [cytosol] + H+ [cytosol] + L-leucine [cytosol] + phosphate [cytosol]
   Genes: 760813.3.823_22.peg or 760813.3.825_23.peg or 760813.3.826_26.peg or 760813.3.827_25.peg or 760813.3.828_24.peg

81. L-leucine reversible transport via proton symport
   H+ [extracellular space] + L-leucine [extracellular space] <-> H+ [cytosol] + L-leucine [cytosol]
   Genes: SPAR72_RS07225

82. Transport of L-Leucine via Sodium Symport
   L-leucine [extracellular space] + Sodium [extracellular space] -> L-leucine [cytosol] + Sodium [cytosol]
   Genes: 760813.3.705_27.peg

83. L-lysine reversible transport via proton symport
   H+ [extracellular space] + L-lysine [extracellular space] <-> H+ [cytosol] + L-lysine [cytosol]
   Genes: 760813.3.525_23.peg

84. L-Lactate Reversible Transport via Proton Symport
   H+ [extracellular space] + L-lactate [extracellular space] <-> H+ [cytosol] + L-lactate [cytosol]

85. maltohexaose transport via ABC system
   ATP [cytosol] + H2O [cytosol] + Maltohexaose [extracellular space] -> ADP [cytosol] + H+ [cytosol] + Maltohexaose [cytosol] + phosphate [cytosol]
   Genes: SPAR72_RS14075 or SPAR72_RS14080 or SPAR72_RS14070

86. Maltotriose transport via ABC system, EC 3.6.3
   ATP [cytosol] + H2O [cytosol] + maltotriose [extracellular space] -> ADP [cytosol] + H+ [cytosol] + maltotriose [cytosol] + phosphate [cytosol]
   Genes: SPAR72_RS14075 and SPAR72_RS14070 and unknown gene and SPAR72_RS14080

87. maltose transport via ABC system, EC 3.6.3.19
   ATP [cytosol] + H2O [cytosol] + Maltose [extracellular space] -> ADP [cytosol] + H+ [cytosol] + Maltose [cytosol] + phosphate [cytosol]
   Genes: ((SPAR72_RS12935 or SPAR72_RS12940) and (SPAR72_RS04790 or SPAR72_RS12930) and (SPAR72_RS12485 or SPAR72_RS12925)) or SPAR72_RS11480 or (SPAR72_RS14080 and SPAR72_RS14075 and SPAR72_RS14070)

88. maltose transport via PEP:Pyr PTS
   Maltose [extracellular space] + Phosphoenolpyruvate [cytosol] -> Maltose 6-phosphate [cytosol] + Pyruvate [cytosol]
   Genes: SPAR72_RS07800 and SPAR72_RS07800 and unknown gene and SPAR72_RS09675

89. mannotriose transport via ABC transporter
   ATP [cytosol] + H2O [cytosol] + mannotriose (beta-1,4) [extracellular space] -> ADP [cytosol] + H+ [cytosol] + mannotriose (beta-1,4) [cytosol] + phosphate [cytosol]

90. D-mannose transport via PEP:Pyr PTS
   D-Mannose [extracellular space] + Phosphoenolpyruvate [cytosol] -> D-Mannose 6-phosphate [cytosol] + Pyruvate [cytosol]
   Genes: (SPAR72_RS05730 or SPAR72_RS14330) or (SPAR72_RS05740 and unknown gene and SPAR72_RS09675 and SPAR72_RS05740 and (SPAR72_RS05735 or SPAR72_RS14335))

91. L-methionyl-L-alanine transport via ABC system
   ATP [cytosol] + H2O [cytosol] + L-methionyl-L-alanine [extracellular space] -> ADP [cytosol] + H+ [cytosol] + L-methionyl-L-alanine [cytosol] + phosphate [cytosol]
   Genes: SPAR72_RS12885 or SPAR72_RS12895 or SPAR72_RS12890 or (SPAR72_RS08255 or SPAR72_RS06025 or SPAR72_RS12905 or SPAR72_RS11215)

92. D-methionine transport via ABC system
   ATP [cytosol] + H2O [cytosol] + D-Methionine [extracellular space] -> ADP [cytosol] + H+ [cytosol] + D-Methionine [cytosol] + phosphate [cytosol]
   Genes: unknown gene and SPAR72_RS05090 and SPAR72_RS05075

93. L-methionine S-oxide transport via ABC system
   ATP [cytosol] + H2O [cytosol] + L-Methionine Sulfoxide [extracellular space] -> ADP [cytosol] + H+ [cytosol] + L-Methionine Sulfoxide [cytosol] + phosphate [cytosol]
   Genes: SPAR72_RS05075 and unknown gene and SPAR72_RS05090

94. L-methionine R-oxide transport via ABC system
   ATP [cytosol] + H2O [cytosol] + L-methionine-R-sulfoxide [extracellular space] -> ADP [cytosol] + H+ [cytosol] + L-methionine-R-sulfoxide [cytosol] + phosphate [cytosol]
   Genes: unknown gene and SPAR72_RS05090 and SPAR72_RS05075

95. L-methionine transport via ABC system
   ATP [cytosol] + H2O [cytosol] + L-methionine [extracellular space] -> ADP [cytosol] + H+ [cytosol] + L-methionine [cytosol] + phosphate [cytosol]
   Genes: 760813.3.1385_23.peg or 760813.3.2021_23.peg or 760813.3.219_25.peg or 760813.3.221_23.peg or 760813.3.222_24.peg or 760813.3.561_26.peg or 760813.3.563_27.peg or 760813.3.564_28.peg or 760813.3.768_23.peg

96. Menaquinone secretion (menaquinone 7)
   Menaquinone 7 [extracellular space] -> Menaquinone 7 [cytosol]

97. mannitol transport via PEP:Pyr PTS
   D-Mannitol [extracellular space] + Phosphoenolpyruvate [cytosol] -> D-Mannitol 1-phosphate [cytosol] + Pyruvate [cytosol]
   Genes: SPAR72_RS06185 and SPAR72_RS06175 and unknown gene and SPAR72_RS09675 and SPAR72_RS06175

98. manganese transport via ABC system, EC 3.6.3.35
   ATP [cytosol] + H2O [cytosol] + Mn2+ [extracellular space] -> ADP [cytosol] + H+ [cytosol] + Mn2+ [cytosol] + phosphate [cytosol]
   Genes: SPAR72_RS11800 and unknown gene and SPAR72_RS11810 and SPAR72_RS11805

99. Nicotinic acid transport in via ABC transporter
   ATP [cytosol] + H2O [cytosol] + Nicotinate [extracellular space] -> ADP [cytosol] + H+ [cytosol] + Nicotinate [cytosol] + phosphate [cytosol]
   Genes: 760813.3.1298.peg

100. Sodium Proton Antiporter (H:Na Is 1:1)
   H+ [extracellular space] + Sodium [cytosol] <-> H+ [cytosol] + Sodium [extracellular space]
   Genes: SPAR72_RS07345 or (SPAR72_RS07345 and unknown gene)

101. Nicotinamide transport by proton symport reversible
   H+ [cytosol] + Nicotinamide [cytosol] <-> H+ [extracellular space] + Nicotinamide [extracellular space]

102. Transport of Ammonium ion, EC 3.2.1.18
   Ammonium [extracellular space] <-> Ammonium [cytosol]

103. NMN permease
   NMN [extracellular space] -> NMN [cytosol]
   Genes: 760813.3.1915_8.peg

104. O2 transport in via diffusion
   O2 [extracellular space] -> O2 [cytosol]

105. Lead (Pb+2) ABC transporter
   ATP [cytosol] + H2O [cytosol] + Lead [cytosol] -> ADP [cytosol] + H+ [cytosol] + Lead [extracellular space] + phosphate [cytosol]
   Genes: SPAR72_RS14030 or SPAR72_RS07660

106. Transport of L-Phenylalanine  via Diffusion
   L-phenylalanine [extracellular space] <-> L-phenylalanine [cytosol]

107. phosphate transport via ABC system, EC 3.6.3.27
   ATP [cytosol] + H2O [cytosol] + phosphate [extracellular space] -> ADP [cytosol] + H+ [cytosol] + 2 phosphate [cytosol]
   Genes: (SPAR72_RS10630 or SPAR72_RS13960) and (SPAR72_RS10635 or SPAR72_RS13955) and (SPAR72_RS13965 or SPAR72_RS10620 or SPAR72_RS10625) and SPAR72_RS0103470

108. Pantothenate transport via ECF transporter
   ATP [cytosol] + H2O [cytosol] + (R)-Pantothenate [extracellular space] -> ADP [cytosol] + H+ [cytosol] + phosphate [cytosol] + (R)-Pantothenate [cytosol]

109. L-proline transport via ABC system
   ATP [cytosol] + H2O [cytosol] + L-proline [extracellular space] -> ADP [cytosol] + H+ [cytosol] + phosphate [cytosol] + L-proline [cytosol]
   Genes: SPAR72_RS12760 or SPAR72_RS12755

110. Putrescine-ABC transport, EC 3.6.3.31
   ATP [cytosol] + H2O [cytosol] + Putrescine [extracellular space] -> ADP [cytosol] + H+ [cytosol] + phosphate [cytosol] + Putrescine [cytosol]
   Genes: unknown gene and SPAR72_RS10575 and unknown gene and SPAR72_RS10585 and SPAR72_RS10580 and unknown gene and SPAR72_RS10570

111. Pyridoxine transport via ECF transporter
   ATP [cytosol] + H2O [cytosol] + Pyridoxine [extracellular space] -> ADP [cytosol] + H+ [cytosol] + phosphate [cytosol] + Pyridoxine [cytosol]

112. Ubiquinone-8 uptake via ABC transporter
   ATP [cytosol] + H2O [cytosol] + Ubiquinone-8 [extracellular space] -> ADP [cytosol] + H+ [cytosol] + phosphate [cytosol] + Ubiquinone-8 [cytosol]

113. raffinose transport via ABC system (import)
   ATP [cytosol] + H2O [cytosol] + Raffinose [extracellular space] -> ADP [cytosol] + H+ [cytosol] + phosphate [cytosol] + Raffinose [cytosol]

114. riboflavin transport in via proton symport reversible
   H+ [extracellular space] + Riboflavin [extracellular space] <-> H+ [cytosol] + Riboflavin [cytosol]
   Genes: SPAR72_RS06645

115. salicin transport via PEP:Pyr PTS
   Phosphoenolpyruvate [cytosol] + Salicin [extracellular space] -> Pyruvate [cytosol] + Salicin 6-phosphate [cytosol]
   Genes: unknown gene and SPAR72_RS09675 and unknown genes

116. D sorbitol transport via PEPPyr PTS
   Phosphoenolpyruvate [cytosol] + D-glucitol [extracellular space] -> Pyruvate [cytosol] + D-Sorbitol 6-phosphate [cytosol]
   Genes: SPAR72_RS09675 and unknown genes

117. Siroheme transport via ABC system
   ATP [cytosol] + H2O [cytosol] + Siroheme [extracellular space] -> ADP [cytosol] + H+ [cytosol] + phosphate [cytosol] + Siroheme [cytosol]

118. sulfate transport in via proton symport
   H+ [extracellular space] + sulfate [extracellular space] <-> H+ [cytosol] + sulfate [cytosol]

119. spermidine transport via ABC system, EC 3.6.3.31
   ATP [cytosol] + H2O [cytosol] + Spermidine [extracellular space] -> ADP [cytosol] + H+ [cytosol] + phosphate [cytosol] + Spermidine [cytosol]
   Genes: unknown gene and SPAR72_RS10570 and SPAR72_RS10580 and SPAR72_RS10585 and unknown genes and SPAR72_RS10575

120. stachyose transport via ABC system (import)
   ATP [cytosol] + H2O [cytosol] + Stachyose [extracellular space] -> ADP [cytosol] + H+ [cytosol] + phosphate [cytosol] + Stachyose [cytosol]

121. Succinate transport via diffusion
   Succinate [cytosol] <-> Succinate [extracellular space]

122. sucrose transport via PEP:Pyr PTS, EC 2.7.1.69
   Phosphoenolpyruvate [cytosol] + Sucrose [extracellular space] -> Pyruvate [cytosol] + Sucrose 6-phosphate [cytosol]
   Genes: SPAR72_RS09675 and unknown genes

123. thiamine transport via ABC system
   ATP [cytosol] + H2O [cytosol] + Thiamin [extracellular space] -> ADP [cytosol] + H+ [cytosol] + phosphate [cytosol] + Thiamin [cytosol]
   Genes: 760813.3.2269_25.peg or 760813.3.2270_43.peg or 760813.3.2271_44.peg

124. L-threonine reversible transport via proton symport
   H+ [extracellular space] + L-threonine [extracellular space] <-> H+ [cytosol] + L-threonine [cytosol]

125. Trimethylamine N-oxide transport via proton symport, reversible
   H+ [extracellular space] + Trimethylamine N-oxide [extracellular space] <-> H+ [cytosol] + Trimethylamine N-oxide [cytosol]

126. Trimethylamine transport via proton symport, reversible
   H+ [extracellular space] + trimethylamine [extracellular space] <-> H+ [cytosol] + trimethylamine [cytosol]

127. trehalose transport via PEP:Pyr PTS, EC 2.7.1.69
   Phosphoenolpyruvate [cytosol] + Trehalose [extracellular space] -> Pyruvate [cytosol] + alpha,alpha-Trehalose 6-phosphate [cytosol]
   Genes: SPAR72_RS12865 and SPAR72_RS09675 and unknown gene and SPAR72_RS12865

128. L-Tryptophan Transport
   L-tryptophan [extracellular space] <-> L-tryptophan [cytosol]

129. L-Tyrosine Transport
   L-tyrosine [extracellular space] <-> L-tyrosine [cytosol]

130. uracil transport in via proton symport
   H+ [extracellular space] + uracil [extracellular space] -> H+ [cytosol] + uracil [cytosol]
   Genes: SPAR72_RS10180

131. L-valine transport via ABC system
   ATP [cytosol] + H2O [cytosol] + L-valine [extracellular space] -> ADP [cytosol] + H+ [cytosol] + phosphate [cytosol] + L-valine [cytosol]
   Genes: 760813.3.823_22.peg or 760813.3.825_23.peg or 760813.3.826_26.peg or 760813.3.827_25.peg or 760813.3.828_24.peg

132. L-Valine Transport via Diffusion (Extracellular to Cytosol)
   L-valine [extracellular space] <-> L-valine [cytosol]
   Genes: 760813.3.216_29.peg

133. L valine transport in via proton symport
   H+ [extracellular space] + L-valine [extracellular space] -> H+ [cytosol] + L-valine [cytosol]
   Genes: SPAR72_RS07225

134. L-Valine Transport in via Sodium Symport
   Sodium [extracellular space] + L-valine [extracellular space] -> Sodium [cytosol] + L-valine [cytosol]
   Genes: 760813.3.705_27.peg

135. xanthine transport in via proton symport
   H+ [extracellular space] + Xanthine [extracellular space] -> H+ [cytosol] + Xanthine [cytosol]
   Genes: 760813.3.1901.peg or 760813.3.1902.peg

136. D-xylose transport via ABC system
   ATP [cytosol] + H2O [cytosol] + aldehydo-D-xylose [extracellular space] -> ADP [cytosol] + H+ [cytosol] + phosphate [cytosol] + aldehydo-D-xylose [cytosol]

137. Free Diffusion
   formaldehyde [extracellular space] <-> formaldehyde [cytosol]

138. Major Facilitator(MFS) TCDB:2.A.1.14.6
   Chloride [extracellular space] <-> Chloride [cytosol]

139. 7-Aminoclonazepam transport, reversible, hypothetical reaction
   7-Aminoclonazepam [extracellular space] <-> 7-Aminoclonazepam [cytosol]

140. 7-Amino Nitrozepam transport, reversible, hypothetical reaction
   7-Amino Nitrozepam [extracellular space] <-> 7-Amino Nitrozepam [cytosol]

141. Chloramphenicol transport, reversible, hypothetical reaction
   Chloramphenicol [extracellular space] <-> Chloramphenicol [cytosol]

142. Clonazepam transport, reversible, hypothetical reaction
   Clonazepam [extracellular space] <-> Clonazepam [cytosol]

143. Nitrosochloramphenicol transport, reversible, hypothetical reaction
   Nitrosochloramphenicol [extracellular space] <-> Nitrosochloramphenicol [cytosol]

144. Nitrazepam transport, reversible, hypothetical reaction
   Nitrazepam, Benzalin, Neozepam [extracellular space] <-> Nitrazepam, Benzalin, Neozepam [cytosol]

145. Copper transport via ABC system, EC 3.6.3.4
   ATP [cytosol] + Cu2+ [extracellular space] + H2O [cytosol] -> ADP [cytosol] + Cu2+ [cytosol] + H+ [cytosol] + phosphate [cytosol]
   Genes: SPAR72_RS14030 or SPAR72_RS07660

146. Copper export via ATPase, EC 3.6.3, 3.6.3.4
   ATP [cytosol] + Cu2+ [cytosol] + H2O [cytosol] -> ADP [cytosol] + Cu2+ [extracellular space] + H+ [cytosol] + phosphate [cytosol]
   Genes: SPAR72_RS07660 or SPAR72_RS14030

147. magnesium transport via ABC system, EC 3.6.3.2
   ATP [cytosol] + H2O [cytosol] + magnesium [extracellular space] -> ADP [cytosol] + H+ [cytosol] + magnesium [cytosol] + phosphate [cytosol]

148. magnesium transport in/out via permease (no H+)
   magnesium [cytosol] <-> magnesium [extracellular space]
   Genes: SPAR72_RS12330 or SPAR72_RS05260

Genes: SPAR72_RS11975, SPAR72_RS09675, SPAR72_RS12885, SPAR72_RS12895, SPAR72_RS12890, SPAR72_RS12905, SPAR72_RS08255, SPAR72_RS06025, SPAR72_RS11215, SPAR72_RS12930, SPAR72_RS04790, SPAR72_RS12485, SPAR72_RS12925, SPAR72_RS12935, SPAR72_RS12940, SPAR72_RS11480, 760813.3.526_30.peg, 760813.3.858_16.peg, SPAR72_RS07660, SPAR72_RS14030, SPAR72_RS12740, SPAR72_RS05565, SPAR72_RS13715, SPAR72_RS05575, SPAR72_RS13705, SPAR72_RS06575, SPAR72_RS05570, SPAR72_RS13710, SPAR72_RS05260, SPAR72_RS12330, 760813.3.218_19.peg, 760813.3.699_19.peg, 760813.3.919_22.peg, 760813.3.2289_27.peg, SPAR72_RS08370, SPAR72_RS11660, SPAR72_RS07800, 760813.3.1307_24.peg, SPAR72_RS12760, SPAR72_RS12755, SPAR72_RS14440, 760813.3.793_26.peg, 760813.3.794_29.peg, 760813.3.795_28.peg, 760813.3.823_22.peg, 760813.3.825_23.peg, 760813.3.826_26.peg, 760813.3.827_25.peg, 760813.3.828_24.peg, SPAR72_RS07225, 760813.3.705_27.peg, 760813.3.216_29.peg, SPAR72_RS04735, SPAR72_RS06605, SPAR72_RS04740, SPAR72_RS06610, SPAR72_RS09715, SPAR72_RS06600, SPAR72_RS09720, SPAR72_RS06585, 760813.3.525_23.peg, SPAR72_RS14075, SPAR72_RS14080, SPAR72_RS14070, SPAR72_RS05730, SPAR72_RS14330, SPAR72_RS05740, SPAR72_RS05735, SPAR72_RS14335, SPAR72_RS05090, SPAR72_RS05075, 760813.3.1385_23.peg, 760813.3.2021_23.peg, 760813.3.219_25.peg, 760813.3.221_23.peg, 760813.3.222_24.peg, 760813.3.561_26.peg, 760813.3.563_27.peg, 760813.3.564_28.peg, 760813.3.768_23.peg, SPAR72_RS06185, SPAR72_RS06175, SPAR72_RS11800, SPAR72_RS11810, SPAR72_RS11805, 760813.3.1298.peg, SPAR72_RS07345, 760813.3.1915_8.peg, SPAR72_RS10630, SPAR72_RS13960, SPAR72_RS10635, SPAR72_RS13955, SPAR72_RS13965, SPAR72_RS10620, SPAR72_RS10625, SPAR72_RS0103470, SPAR72_RS10575, SPAR72_RS10585, SPAR72_RS10580, SPAR72_RS10570, SPAR72_RS06645, 760813.3.2269_25.peg, 760813.3.2270_43.peg, 760813.3.2271_44.peg, SPAR72_RS12865, SPAR72_RS10180, 760813.3.1901.peg, 760813.3.1902.peg, SPAR72_RS14380, SPAR72_RS14375, 760813.3.2214.peg